iCW773 (kaistsystemsbiology/MEResource): Threonine and Lysine Metabolism
Organism: an organism or community that the file does not name
13 reactions and 15 genes.
The model file names no subsystems; reactions are grouped by the subsystem or pathway that their identifiers have in BiGG, VMH, KEGG or MetaCyc, so a group may be only a fragment of its pathway.

reaction | equation | compartment | EC | gene rule | PMID
succinyldiaminopimelate transaminase | 2-Oxoglutarate + N-Succinyl-LL-2,6-diaminoheptanedioate ⇌ L-Glutamate + N-Succinyl-2-L-amino-6-oxoheptanedioate | cytoplasm | 2.6.1.17 | cg0931 [g119] | -
succinyl-diaminopimelate desuccinylase | H2O + N-Succinyl-LL-2,6-diaminoheptanedioate → LL-2,6-Diaminoheptanedioate + Succinate | cytoplasm | 3.5.1.18 | cg1260 [g122] | -
diaminopimelate epimerase | LL-2,6-Diaminoheptanedioate ⇌ meso-2,6-Diaminoheptanedioate | cytoplasm | 5.1.1.7 | cg2129 [g123] | -
diaminopimelate decarboxylase | meso-2,6-Diaminoheptanedioate + H+ → CO2 + L-Lysine | cytoplasm | 4.1.1.20 | cg1334 [g291] and cg2343 [g292] | -
homoserine dehydrogenase (NADPH) | L-Homoserine + Nicotinamide adenine dinucleotide phosphate ⇌ L-Aspartate 4-semialdehyde + H+ + Nicotinamide adenine dinucleotide phosphate - reduced | cytoplasm | 1.1.1.3 | cg1337 [g245] | -
aspartate-semialdehyde dehydrogenase | L-Aspartate 4-semialdehyde + Nicotinamide adenine dinucleotide phosphate + Phosphate ⇌ 4-Phospho-L-aspartate + H+ + Nicotinamide adenine dinucleotide phosphate - reduced | cytoplasm | 1.2.1.11 | cg0307 [g59] | -
aspartokinase | L-Aspartate + ATP ⇌ 4-Phospho-L-aspartate + ADP | cytoplasm | 2.7.2.4 | cg0306 [g293] | -
dihydrodipicolinate synthase | L-Aspartate 4-semialdehyde + Pyruvate → 2,3-Dihydrodipicolinate + 2 H2O + H+ | cytoplasm | - | cg2161 [g117] | -
dihydrodipicolinate reductase (NADPH) | 2,3-Dihydrodipicolinate + H+ + Nicotinamide adenine dinucleotide phosphate - reduced → Nicotinamide adenine dinucleotide phosphate + 2,3,4,5-Tetrahydrodipicolinate | cytoplasm | 1.3.1.26 | cg2163 [g118] | -
tetrahydrodipicolinate succinylase | H2O + Succinyl-CoA + 2,3,4,5-Tetrahydrodipicolinate → Coenzyme A + N-Succinyl-2-L-amino-6-oxoheptanedioate | cytoplasm | 2.3.1.117 | cg1256 [g120] and cg1259 [g121] | -
diaminopimelate dehydrogenase | 2 H+ + Nicotinamide adenine dinucleotide phosphate - reduced + Ammonium + 2,3,4,5-Tetrahydrodipicolinate → meso-2,6-Diaminoheptanedioate + Nicotinamide adenine dinucleotide phosphate | cytoplasm | - | cg2900 [g127] | -
homoserine kinase | ATP + L-Homoserine → ADP + H+ + O-Phospho-L-homoserine | cytoplasm | 2.7.1.39 | cg1337 [g245] and cg1338 [g508] | -
threonine synthase | H2O + O-Phospho-L-homoserine → Phosphate + L-Threonine | cytoplasm | 4.2.3.1 | cg2437 [g509] | -